AraGEM3 (AsaLap/PlantGEMs): Phosphate transporter/Dicarboxylate translocator
Organism: Arabidopsis thaliana
5 reactions and 2 genes.

reaction | equation | compartment | EC | gene rule | PMID
TCM3 | Pyrophosphate_c [cytosol] ⇌ Pyrophosphate_m [mitochondrion] | several | - | PHT1;8 [AT1G20860] | -
TCM19 | Orthophosphate_c [cytosol] ⇌ Orthophosphate_m [mitochondrion] | several | - | DiT1 [AT5G12860] | -
TCP10 | Orthophosphate_c [cytosol] ⇌ Orthophosphate_p [plastid] | several | - | PHT1;8 [AT1G20860] | -
TCP26 | Pyrophosphate_c [cytosol] ⇌ Pyrophosphate_p [plastid] | several | - | PHT1;8 [AT1G20860] | -
TCX10 | Pyrophosphate_c [cytosol] ⇌ Pyrophosphate_x [peroxisome] | several | - | PHT1;8 [AT1G20860] | -